182082.4 (emmamglass/PATHGENN): Lipopolysaccharide biosynthesis
Organism: Chlamydia pneumoniae TW-183
11 reactions and 11 genes.
The model file names no subsystems; reactions are grouped by the subsystem or pathway that their identifiers have in BiGG, VMH, KEGG or MetaCyc, so a group may be only a fragment of its pathway.
Gene identifiers with a prefix, such as cpn:CPn0965, appear to be sequence matches in KEGG and can belong to other species.

reaction | equation | compartment | EC | gene rule | PMID
Udp-2,3-Bis(3-Hydroxytetradecanoyl)Glucosamine:2,3-Bis-(3-Hydroxytetradecanoyl)-Alpha-D-Glucosaminyl-1-Phosphate 2,3-Bis(3-Hydroxytetradecanoyl)-Glucosaminyltransferase | UDP-2,3-bis(3-hydroxytetradecanoyl)glucosamine + Lipid X <=> Lipid A disaccharide + UDP | cytosol | 2.4.1.182 | cpn:CPn0965 or bacc:BRDCF_p905 | -
Lipid-A 4'-Kinase | ATP + Lipid A disaccharide <=> ADP + H+ + Lipid IV(A) | cytosol | 2.7.1.130 | cpn:CPn0529 | -
Cmp-3-Deoxy-D-Manno-Oct-2-Ulosonate:Lipid Iva 3-Deoxy-D-Manno-Oct-2-Ulosonate Transferase | Lipid IV(A) + CMP-KDO <=> KDO-lipid IV(A) + CMP + H+ | cytosol | 2.4.99.12 | cpn:CPn0154 | -
Cmp-3-Deoxy-D-Manno-Oct-2-Ulosonate:(Kdo)-Lipid Iva 3-Deoxy-D-Manno-Oct-2-Ulosonate Transferase | CMP-KDO + KDO-lipid IV(A) <=> kdo2-lipid iva + CMP + H+ | cytosol | 2.4.99.13 | cpn:CPn0154 | -
LAUROYLACYLTRAN-RXN | kdo2-lipid iva + Dodecanoyl-ACP <=> Lauroyl-KDO2-lipid IV(A) + ACP | cytosol | 2.3.1.-, 2.3.1.241 | cpn:CPn0098 | -
Endotoxin Synthesis (myristoyl transferase) | kdo2-lipid a + ACP <=> Lauroyl-KDO2-lipid IV(A) + Myristoyl-ACP | cytosol | 2.3.1.- | btrh:F543_17070 | -
(3R)-3-Hydroxymyristoyl-[Acyl-Carrier Protein]:Udp-3-O-[(3R)-3-Hydroxymyristoyl]-Alpha-D-Glucosamine N-Acetyltransferase | ACP + UDP-2,3-bis(3-hydroxytetradecanoyl)glucosamine <=> UDP-3-O-(beta-hydroxymyristoyl)-D-glucosamine + HMA | cytosol | 2.3.1.191 | cpn:CPn0302 | -
LpxC deacetylase | H2O + UDP-3-O-(beta-hydroxymyristoyl)-N-acetylglucosamine <=> Acetate + UDP-3-O-(beta-hydroxymyristoyl)-D-glucosamine | cytosol | 3.5.1.108 | cpn:CPn0652 | -
(R)-3-Hydroxytetradecanoly-[Acyl-Carrier-Protein]:Udp-N-Acetyl-Glucosamine 3-O-(3-Hydroxytetradecanoyl)Transferase | UDP-N-acetylglucosamine + H+ + HMA <=> UDP-3-O-(beta-hydroxymyristoyl)-N-acetylglucosamine + ACP | cytosol | 2.3.1.129 | cpn:CPn0650 | -
CTP:3-deoxy-D-manno-octulosonate cytidylyltransferase | KDO + CTP => CMP-KDO + PPi + H+ | cytosol | 2.7.7.38 | cpn:CPn0235 | -
2-Dehydro-3-deoxy-D-octonate-8-phosphate | D-Arabinose5-phosphate + H2O + Phosphoenolpyruvate => 3-Deoxy-D-manno-octulosonate8-phosphate + Phosphate | cytosol | 2.5.1.55, 4.1.2.16 | cpn:CPn0721 | -

Genes: cpn:CPn0965, bacc:BRDCF_p905, cpn:CPn0302, cpn:CPn0154, btrh:F543_17070, cpn:CPn0529, cpn:CPn0235, cpn:CPn0098, cpn:CPn0650, cpn:CPn0652, cpn:CPn0721